Fatty acid desaturation (even-chain) in Homo sapiens
Subsystem of ecModel_batch (SysBioChalmers/EnzymeConstrained_humanModels), a genome-scale metabolic model of Homo sapiens. It holds 38 reactions and 5 genes.

- H+ + myristoyl-CoA + NADPH + O2 → pmet_HMR_2281 in the cytosol. (arm), encoded by SCD or SCD5.
- pmet_HMR_2281 [cytosol] + 0.00079365 prot_O00767 [extracellular] → (9E)-tetradecenoyl-CoA [cytosol] + 2 H2O [cytosol] + NADP+ [cytosol]. (No1), encoded by SCD.
- pmet_HMR_2281 [cytosol] + 0.00079365 prot_Q86SK9 [extracellular] → (9E)-tetradecenoyl-CoA [cytosol] + 2 H2O [cytosol] + NADP+ [cytosol]. (No2), encoded by SCD5.
- H+ + myristoyl-CoA + NADPH + O2 → pmet_HMR_2282 in the cytosol. (arm), encoded by SCD or SCD5.
- 0.00079365 prot_O00767 [extracellular] + pmet_HMR_2282 [cytosol] → (7Z)-tetradecenoyl-CoA [cytosol] + 2 H2O [cytosol] + NADP+ [cytosol]. (No1), encoded by SCD.
- 0.00079365 prot_Q86SK9 [extracellular] + pmet_HMR_2282 [cytosol] → (7Z)-tetradecenoyl-CoA [cytosol] + 2 H2O [cytosol] + NADP+ [cytosol]. (No2), encoded by SCD5.
- H+ + myristoyl-CoA + NADPH + O2 → pmet_HMR_2284 in the cytosol. (arm), encoded by SCD or SCD5.
- 0.00079365 prot_O00767 [extracellular] + pmet_HMR_2284 [cytosol] → 5-tetradecenoyl-CoA [cytosol] + 2 H2O [cytosol] + NADP+ [cytosol]. (No1), encoded by SCD.
- 0.00079365 prot_Q86SK9 [extracellular] + pmet_HMR_2284 [cytosol] → 5-tetradecenoyl-CoA [cytosol] + 2 H2O [cytosol] + NADP+ [cytosol]. (No2), encoded by SCD5.
- H+ + NADPH + O2 + palmitoyl-CoA → pmet_HMR_2286 in the cytosol. (arm), encoded by SCD or SCD5.
- 0.00079365 prot_O00767 [extracellular] + pmet_HMR_2286 [cytosol] → 2 H2O [cytosol] + NADP+ [cytosol] + palmitoleoyl-CoA [cytosol]. (No1), encoded by SCD.
- 0.00079365 prot_Q86SK9 [extracellular] + pmet_HMR_2286 [cytosol] → 2 H2O [cytosol] + NADP+ [cytosol] + palmitoleoyl-CoA [cytosol]. (No2), encoded by SCD5.
- H+ + NADPH + O2 + palmitoyl-CoA → pmet_HMR_2287 in the cytosol. (arm), encoded by SCD or SCD5.
- 0.00079365 prot_O00767 [extracellular] + pmet_HMR_2287 [cytosol] → 7-hexadecenoyl-CoA [cytosol] + 2 H2O [cytosol] + NADP+ [cytosol]. (No1), encoded by SCD.
- 0.00079365 prot_Q86SK9 [extracellular] + pmet_HMR_2287 [cytosol] → 7-hexadecenoyl-CoA [cytosol] + 2 H2O [cytosol] + NADP+ [cytosol]. (No2), encoded by SCD5.
- H+ + NADPH + O2 + stearoyl-CoA → pmet_HMR_2292 in the cytosol. (arm), encoded by SCD or SCD5.
- 0.00079365 prot_O00767 [extracellular] + pmet_HMR_2292 [cytosol] → (13Z)-octadecenoyl-CoA [cytosol] + 2 H2O [cytosol] + NADP+ [cytosol]. (No1), encoded by SCD.
- 0.00079365 prot_Q86SK9 [extracellular] + pmet_HMR_2292 [cytosol] → (13Z)-octadecenoyl-CoA [cytosol] + 2 H2O [cytosol] + NADP+ [cytosol]. (No2), encoded by SCD5.
- H+ + NADPH + O2 + stearoyl-CoA → pmet_HMR_2293 in the cytosol. (arm), encoded by SCD or SCD5.
- 0.00079365 prot_O00767 [extracellular] + pmet_HMR_2293 [cytosol] → cis-vaccenoyl-CoA [cytosol] + 2 H2O [cytosol] + NADP+ [cytosol]. (No1), encoded by SCD.
- 0.00079365 prot_Q86SK9 [extracellular] + pmet_HMR_2293 [cytosol] → cis-vaccenoyl-CoA [cytosol] + 2 H2O [cytosol] + NADP+ [cytosol]. (No2), encoded by SCD5.
- H+ + NADPH + O2 + stearoyl-CoA → pmet_HMR_2294 in the cytosol. (arm), encoded by SCD or SCD5.
- 0.00079365 prot_O00767 [extracellular] + pmet_HMR_2294 [cytosol] → 2 H2O [cytosol] + NADP+ [cytosol] + oleoyl-CoA [cytosol]. (No1), encoded by SCD.
- H+ + NADPH + O2 + oleoyl-CoA → pmet_HMR_2359 in the cytosol. (arm), encoded by FADS2 or FADS1 or FADS3.
- pmet_HMR_2359 [cytosol] + 0.0073409 prot_O95864 [extracellular] → (6Z,9Z)-octadecadienoyl-CoA [cytosol] + 2 H2O [cytosol] + NADP+ [cytosol]. (No1), encoded by FADS2.
- pmet_HMR_2359 [cytosol] + 0.00079365 prot_O60427 [extracellular] → (6Z,9Z)-octadecadienoyl-CoA [cytosol] + 2 H2O [cytosol] + NADP+ [cytosol]. (No2), encoded by FADS1.
- pmet_HMR_2359 [cytosol] + 0.00079365 prot_Q9Y5Q0 [extracellular] → (6Z,9Z)-octadecadienoyl-CoA [cytosol] + 2 H2O [cytosol] + NADP+ [cytosol]. (No3), encoded by FADS3.
- 0.00079365 prot_Q86SK9 [extracellular] + pmet_HMR_2294 [cytosol] → 2 H2O [cytosol] + NADP+ [cytosol] + oleoyl-CoA [cytosol]. (No2), encoded by SCD5.
- H+ + NADPH + O2 + stearoyl-CoA → pmet_HMR_2295 in the cytosol. (arm), encoded by SCD or SCD5.
- 0.00079365 prot_O00767 [extracellular] + pmet_HMR_2295 [cytosol] → (9E)-octadecenoyl-CoA [cytosol] + 2 H2O [cytosol] + NADP+ [cytosol]. (No1), encoded by SCD.
- 0.00079365 prot_Q86SK9 [extracellular] + pmet_HMR_2295 [cytosol] → (9E)-octadecenoyl-CoA [cytosol] + 2 H2O [cytosol] + NADP+ [cytosol]. (No2), encoded by SCD5.
- H+ + NADPH + O2 + stearoyl-CoA → pmet_HMR_2296 in the cytosol. (arm), encoded by SCD or SCD5.
- 0.00079365 prot_O00767 [extracellular] + pmet_HMR_2296 [cytosol] → (7Z)-octadecenoyl-CoA [cytosol] + 2 H2O [cytosol] + NADP+ [cytosol]. (No1), encoded by SCD.
- 0.00079365 prot_Q86SK9 [extracellular] + pmet_HMR_2296 [cytosol] → (7Z)-octadecenoyl-CoA [cytosol] + 2 H2O [cytosol] + NADP+ [cytosol]. (No2), encoded by SCD5.
- (8Z,11Z)-eicosadienoyl-CoA + H+ + NADPH + O2 → pmet_HMR_2365 in the cytosol. (arm), encoded by FADS2 or FADS1 or FADS3.
- 0.0073409 prot_O95864 [extracellular] + pmet_HMR_2365 [cytosol] → (5Z,8Z,11Z)-eicosatrienoyl-CoA [cytosol] + 2 H2O [cytosol] + NADP+ [cytosol]. (No1), encoded by FADS2.
- 0.00079365 prot_O60427 [extracellular] + pmet_HMR_2365 [cytosol] → (5Z,8Z,11Z)-eicosatrienoyl-CoA [cytosol] + 2 H2O [cytosol] + NADP+ [cytosol]. (No2), encoded by FADS1.
- 0.00079365 prot_Q9Y5Q0 [extracellular] + pmet_HMR_2365 [cytosol] → (5Z,8Z,11Z)-eicosatrienoyl-CoA [cytosol] + 2 H2O [cytosol] + NADP+ [cytosol]. (No3), encoded by FADS3.

Genes: SCD, SCD5, FADS2, FADS1, FADS3